Path2Models BMID000000141617: Polycyclic aromatic hydrocarbon degradation
Organism: Lactobacillus rhamnosus (strain Lc 705)
4 reactions and 1 gene.
The model assigns no subsystems; reactions are grouped by the KEGG pathway of their KEGG reaction, so a group may be only a fragment of its pathway. Arrows are two-way because the pipeline did not curate directions.

1. R05657, EC 2.1.1.-
   1-phenanthrol + CH3-R ⇌ L-argininium(1+) + 1-methoxyphenanthrene  (intracellular)
   Genes: LC705_01816

2. R09180, EC 2.1.1.-
   CH3-R + 1-Hydroxy-6-methoxypyrene ⇌ 1,6-Dimethoxypyrene + L-argininium(1+)  (intracellular)
   Genes: LC705_01816

3. R09177, EC 2.1.1.-
   H(+) + S-adenosyl-L-homocysteine + 1-Methoxypyrene ⇌ S-adenosyl-L-methionine + 1-Hydroxypyrene  (intracellular)
   Genes: LC705_01816

4. Protocatechuate:oxygen 3,4-oxidoreductase (decyclizing), EC 1.13.11.3
   2 H(+) + 3-carboxy-cis,cis-muconate(3-) ⇌ 3,4-dihydroxybenzoate + dioxygen  (intracellular)